M_tuberculosis_iNJ661m (ankueken/network_reduction_by_balanced_complexes): NAD Metabolism
Organism: Mycobacterium tuberculosis H37Rv
3 reactions and 2 genes.
The model file names no subsystems; reactions are grouped by the subsystem or pathway that their identifiers have in BiGG, VMH, KEGG or MetaCyc, so a group may be only a fragment of its pathway.

reaction | equation | compartment | EC | gene rule | PMID
NAD synthase glutamine hydrolysing | ATP + Deamino-NAD + L-Glutamine + H2O -> AMP + L-Glutamate + H + Nicotinamide-adenine-dinucleotide + Diphosphate | cytoplasm | 6.3.5.1 | nadE [Rv2438c] | -
NAD P transhydrogenase B specific | Nicotinamide-adenine-dinucleotide + Nicotinamide-adenine-dinucleotide-phosphate-reduced -> Nicotinamide-adenine-dinucleotide-reduced + Nicotinamide-adenine-dinucleotide-phosphate | cytoplasm | - | sthA [Rv2713] | -
NAD P transhydrogenase B specific | Nicotinamide-adenine-dinucleotide-reduced + Nicotinamide-adenine-dinucleotide-phosphate -> Nicotinamide-adenine-dinucleotide + Nicotinamide-adenine-dinucleotide-phosphate-reduced | cytoplasm | - | sthA [Rv2713] | -